Lactobacillus delbrueckii subsp. lactis strain CNRZ226 (Tjmoutinho/Lactobacillus): Anthocyanin biosynthesis
Organism: Lactobacillus delbrueckii subsp. lactis
6 reactions and 1 gene.
The model file names no subsystems; reactions are grouped by the subsystem or pathway that their identifiers have in BiGG, VMH, KEGG or MetaCyc, so a group may be only a fragment of its pathway.

- 4-Coumaroyl-CoA + Pelargonin ⇌ CoA + Pelargonidin 3-O-beta-D-glucoside 5-O-(6-coumaroyl-beta-D-glucoside) in the cytosol. hydroxycinnamoyl-CoA:anthocyanidin 3,5-diglucoside 5-O-glucoside-6'''-O-hydroxycinnamoyltransferase (EC 2.3.1.153), encoded by 29397_._11_._peg_._424.
- Caffeoyl-CoA + Cyanin ⇌ CoA + Cyanidin 3-glucoside 5-caffeoylglucoside in the cytosol. hydroxycinnamoyl-CoA:anthocyanidin 3,5-diglucoside 5-O-glucoside-6'''-O-hydroxycinnamoyltransferase (EC 2.3.1.153), encoded by 29397_._11_._peg_._424.
- Caffeoyl-CoA + Delphin ⇌ CoA + Delphinidin 3-glucoside 5-caffoyl-glucoside in the cytosol. hydroxycinnamoyl-CoA:anthocyanidin 3,5-diglucoside 5-O-glucoside-6'''-O-hydroxycinnamoyltransferase (EC 2.3.1.153), encoded by 29397_._11_._peg_._424.
- 4-Coumaroyl-CoA + Delphin ⇌ CoA + Delphinidin 3-O-beta-D-glucoside 5-O-(6-coumaroyl-beta-D-glucoside) in the cytosol. hydroxycinnamoyl-CoA:anthocyanidin 3,5-diglucoside 5-O-glucoside-6'''-O-hydroxycinnamoyltransferase (EC 2.3.1.153), encoded by 29397_._11_._peg_._424.
- Caffeoyl-CoA + Pelargonin ⇌ CoA + Pelargonidin 3-glucoside 5-caffeoylglucoside in the cytosol. hydroxycinnamoyl-CoA:anthocyanidin 3,5-diglucoside 5-O-glucoside-6'''-O-hydroxycinnamoyltransferase (EC 2.3.1.153), encoded by 29397_._11_._peg_._424.
- 4-Coumaroyl-CoA + Cyanin ⇌ CoA + Cyanidin 3-O-beta-D-glucoside 5-O-(6-coumaroyl-beta-D-glucoside) in the cytosol. hydroxycinnamoyl-CoA:anthocyanidin 3,5-diglucoside 5-O-glucoside-6'''-O-hydroxycinnamoyltransferase (EC 2.3.1.153), encoded by 29397_._11_._peg_._424.